Propanoate metabolism in Apilactobacillus kunkeei
Subsystem of Lactobacillus kunkeei strain MP2 (Tjmoutinho/Lactobacillus), a genome-scale metabolic model of Apilactobacillus kunkeei. It holds 6 reactions and 6 genes.
The model file names no subsystems; reactions are grouped by the subsystem or pathway that their identifiers have in BiGG, VMH, KEGG or MetaCyc, so a group may be only a fragment of its pathway.

reaction | equation | compartment | EC | gene rule | PMID
rxn00678_c: (S)-2-Methyl-3-oxopropanoyl-CoA:pyruvate carboxyltransferase | Pyruvate + D-methylmalonyl-CoA <-> Oxaloacetate + Propionyl-CoA | cytosol | 2.1.3.1 | 148814_._5_._peg_._279 | -
rxn00258_c: Malonyl-CoA:pyruvate carboxytransferase | Pyruvate + Malonyl-CoA <-> Acetyl-CoA + Oxaloacetate | cytosol | 2.1.3.1 | 148814_._5_._peg_._279 | -
rxn00670_c: propanoyl-CoA:phosphate propanoyltransferase | Phosphate + Propionyl-CoA <-> CoA + Propionyl phosphate | cytosol | 2.3.1.-, 2.3.1.222, 2.3.1.8 | 148814_._5_._peg_._936 | -
rxn00985_c: ATP:propanoate phosphotransferase | ATP + Propionate <-> ADP + Propionyl phosphate | cytosol | 2.7.2.1, 2.7.2.15 | 148814_._5_._peg_._1050 | -
rxn00532_c: 3-oxopropanoate:NADP+ oxidoreductase (CoA-malonylating) | NADP + CoA + 3-Oxopropanoate <-> NADPH + H+ + Malonyl-CoA | cytosol | 1.2.1.-, 1.2.1.18, 1.2.1.75 | 148814_._5_._peg_._1356 | -
rxn00741_c: 2-Hydroxybutyrate:NAD+ oxidoreductase | NAD + 2-Hydroxybutyrate <-> NADH + H+ + 2-Oxobutyrate | cytosol | 1.1.1.27 | 148814_._5_._peg_._1241 or 148814_._5_._peg_._499 | -